SRR9220281.asm1 (Gibbons-Lab/2021_microbiome_course_data): genome-scale metabolic model of an organism or community that the file does not name
File SRR9220281.asm1.xml.gz in the GitHub repository Gibbons-Lab/2021_microbiome_course_data.
Description: This model was built with CarveMe version 1.5.1

The model has 2258 reactions, 1371 metabolites and 719 genes. Metabolites by compartment: cytosol 907, extracellular space 241, periplasm 223.
The model file names no subsystems; reactions are grouped by the subsystem or pathway that their identifiers have in BiGG, VMH, KEGG or MetaCyc, so a group may be only a fragment of its pathway.

Subsystems (reactions, genes):
- Exchange and demand reactions: 241, 0
- Transport, Inner Membrane: 181, 108
- Transport: 150, 119
- Alternate Carbon Metabolism: 132, 98
- Cofactor and Prosthetic Group Biosynthesis: 119, 97
- Glycerophospholipid metabolism: 93, 18
- Nucleotide Salvage Pathway: 88, 45
- Transport, Outer Membrane Porin: 77, 4
- Transport, extracellular: 66, 45
- Inorganic Ion Transport and Metabolism: 45, 45
- Cell Envelope Biosynthesis: 44, 26
- Reactions with no subsystem: 43, 26
- Arginine and proline metabolism: 40, 25
- Amino Acid Metabolism: 35, 25
- Murein Recycling: 30, 16
- Methionine Metabolism: 30, 21
- Glycolysis / Gluconeogenesis: 29, 45
- Purine and Pyrimidine Biosynthesis: 28, 29
- PHAs Metabolism: 26, 1
- Nucleotide Metabolism: 25, 13
- Valine, leucine, and isoleucine metabolism: 22, 22
- Tyrosine, Tryptophan, and Phenylalanine Metabolism: 22, 22
- Oxidative Phosphorylation: 22, 21
- Transport, Outer Membrane: 19, 0
- Amino acids and related molecules: 19, 14
- Cofactor and Prosthetic Group Metabolism: 18, 19
- Pyrimidine metabolism: 18, 5
- Carbohydrates and related molecules: 17, 12
- Cysteine Metabolism: 16, 16
- Pyruvate metabolism: 16, 28
- Threonine and Lysine Metabolism: 16, 21
- Pentose phosphate pathway: 16, 19
- Folate Metabolism: 16, 14
- Starch and sucrose metabolism: 14, 13
- Purine metabolism: 14, 8
- Histidine metabolism: 14, 14
- Fatty Acid Metabolism: 13, 3
- Glycine and Serine Metabolism: 13, 17
- Murein Biosynthesis: 13, 7
- Butanoate metabolism: 12, 10
- Nitrogen metabolism: 12, 8
- ATP-driven transport: 12, 15
- Citric Acid Cycle: 11, 15
- Secondary transporters: 11, 12
- Carbohydrate Metabolism: 10, 8
- Fructose and mannose metabolism: 10, 11
- Membrane Lipid Metabolism: 10, 10
- Xenobiotic tolerance: 10, 3
- Alternate Carbon and Nitrogen source, Amines and Polyamines Metabolism: 9, 4
- Transport of unknown mechanism: 8, 1
- Alanine and Aspartate Metabolism: 8, 9
- Metabolite Repair: 8, 2
- Central Metabolism: 7, 6
- Alternate Carbon, Levulinate Metabolism: 7, 2
- Galactose metabolism: 7, 7
- Terpenoid backbone biosynthesis: 7, 3
- Glutamate metabolism: 7, 13
- Aromatic Compounds Degradation, Nicotinic acid pathway: 6, 1
- Methylglyoxal Metabolism: 6, 12
- Vitamins and Cofactor Biosynthesis: 6, 4
- PEP-dependent transporter: 6, 8
- Glyoxylate and dicarboxylate metabolism: 6, 10
- Polyprenyl Metabolism: 6, 3
- Iron uptake and metabolism: 6, 3
- Thiamine metabolism: 5, 4
- Lysine metabolism: 5, 1
- Glycine, serine and threonine metabolism: 5, 7
- Oxidoreduction of electron transfer metabolites: 5, 5
- Valine, leucine and isoleucine degradation: 5, 4
- Anaplerotic Reactions: 5, 4
- Transport, ABC system: 4, 4
- Selenoamino acid metabolism: 4, 3
- Nucleotides: 4, 2
- Redox Metabolism: 4, 3
- Tryptophan metabolism: 4, 5
- Phenylalanine, tyrosine and tryptophan biosynthesis: 4, 3
- Aromatic Compound degradation: 4, 4
- Glyoxylate Metabolism: 4, 4
- NAD Metabolism: 4, 3
- Fatty acid synthesis: 4, 6
- Xylan Metabolism: 4, 1
- Energy Production and Conversion: 3, 3
- Other Amino Acid Metabolism: 3, 3
- Amino acid metabolism: Valine, Leucine and Isoleucine biosynthesis: 3, 3
- Riboflavin metabolism: 3, 4
- Lysine biosynthesis: 3, 4
- Purine metabolism (De novo): 3, 3
- Stickland Reaction: 3, 7
- Nicotinate and nicotinamide metabolism: 3, 2
- Transport, solvent extrusion: 3, 1
- Membrane bioenergetics: 3, 2
- Folate biosynthesis: 3, 2
- Lipids: 3, 5
- Fatty acid activation: 3, 1
- TCA cycle: 3, 3
- Lipid Metabolism: 3, 3
- Nucleotides and nucleic acids: 3, 2
- Pantothenate and CoA biosynthesis: 2, 1
- Ubiquinone and other terpenoid-quinone biosynthesis: 2, 0
- Coenzymes and prosthetic groups: 2, 3
- Glycerolipid metabolism: 2, 5
- Lysine degradation: 2, 1
- Sulfur metabolism: 2, 1
- Energy Metabolism: 2, 6
- Phosphate and sulfur: 2, 0
- Glucan Metabolism: 2, 1
- Calvin cycle/Pentose phosphate pathway: 2, 2
- Nitrite metabolism: 2, 2
- Propanoate metabolism: 2, 1
- Channel-type facilitator: 2, 3
- Biomass and maintenance functions: 2, 2
- Vitamin B6 metabolism: 2, 1
- Gluconeogenesis: 2, 1
- Phosphonate and phosphate metabolism: 2, 1
- Inorganic polyphosphates metabolism: 2, 1
- Aminosugar metabolism: 2, 3
- Cell Wall/Membrane/Envelope Metabolism: 2, 2
- 1 2 Propanediol Catabolism: 1, 0
- Alanine, aspartate and glutamate metabolism: 1, 0
- Aromatic Acid Breakdown: 1, 1
- Cofactor and Prosthetic Group Biosynthesis, Thiamine Metabolism: 1, 0
- Alternate Carbon and Nitrogen source, Hydroxy proline metabolism: 1, 1
- PHB byosynthesis: 1, 1
- Pentose and glucuronate interconversions: 1, 1
- Aminosugars metabolism: 1, 1
- Alternate Carbon, Butanediol Metabolism: 1, 2
- Pyruvate Met: 1, 1
- Vitamins & Cofactor Biosynthesis: 1, 0
- aminophosphonate metabolism: 1, 0
- Amino acid metabolism: Cysteine and Methionine metabolism: 1, 1
- IMP Biosynthesis: 1, 1
- Cofactor and Prosthetic Group Biosynthesis, Pantothenate and CoA Biosynthesis: 1, 1
- ROS Detoxification: 1, 1
- Other function: 1, 1
- Carbon metabolism: 1, 0
- Alternate Carbon and Nitrogen source, D Amino acids Metabolism: 1, 0
- Pyrimidine Biosynthesis: 1, 1
- Inositol Metabolism: 1, 1
- Alternate Carbon, Ascorbate and Aldarate Metabolism: 1, 1
- Pyrimidine catabolism: 1, 2
- Methionine Salvage: 1, 0
- Fatty Acid Degradation: 1, 1
- Methane metabolism: 1, 3
- One carbon pool by folate: 1, 1
- Cholesterol metabolism: 1, 2
- Vitamin B12 and protoheme metabolism: 1, 1
- Photorespiration/Glyoxylate Degredation: 1, 1
- Hydrogen production: 1, 1
- Teichoic acid biosynthesis: 1, 1
- Sulfite metabolism: 1, 0
- Fatty acid elongation: 1, 5
- Laminarine Metabolism: 1, 1
- Respiratory chain: 1, 1
- Other: 1, 0
- Porphyrin and chlorophyll metabolism: 1, 1
- Glycolysis: 1, 1
- Phenylalanine metabolism: 1, 1
- Aromatic Compounds Degradation, Phenylacetyl CoA Catabolom: 1, 0
- CoA Biosynthesis: 1, 1
- Translation: 1, 2
- Raffinose Metabolism: 1, 3
- Alternate Carbon source: 1, 1
- Thiamin Biosynthesis: 1, 1
- Amino sugar and nucleotide sugar metabolism: 1, 1
- Peptidoglycan Metabolism: 1, 1

Biomass reaction Biomass reaction: 0.000223 10-Formyltetrahydrofolate + 0.513689 L-Alanine + 0.000223 S-Adenosyl-L-methionine + 0.295792 L-Arginine + 0.241055 L-Asparagine + 0.241055 L-Aspartate + 54.1248 ATP + 0.005205 Calcium + 0.005205 Chloride + 0.000576 Coenzyme A + 0.0001 Co2+ + 0.133508 CTP + 0.000709 Copper + 0.09158 L-Cysteine + 0.026166 DATP + 0.027017 DCTP + 0.027017 DGTP + 0.026166 DTTP + 0.000223 Flavin adenine dinucleotide oxidized + 0.006715 Fe2+ + 0.007808 Iron (Fe3+) + 0.26316 L-Glutamine + 0.26316 L-Glutamate + 0.612638 Glycine + 0.215096 GTP + 48.6015 H2O + 0.094738 L-Histidine + 0.290529 L-Isoleucine + 0.195193 Potassium + 0.450531 L-Leucine + 0.343161 L-Lysine + 0.153686 L-Methionine + 0.008675 Magnesium + 0.000223 5,10-Methylenetetrahydrofolate + 0.000691 Manganese + 0.0001 Menaquinol 8 + 0.001831 Nicotinamide adenine dinucleotide + 0.000447 Nicotinamide adenine dinucleotide phosphate + 0.185265 L-Phenylalanine + 0.221055 L-Proline + 0.000223 Pyridoxal 5'-phosphate + 0.000223 Riboflavin C17H20N4O6 + 0.215792 L-Serine + 0.004338 Sulfate + 0.000223 5,6,7,8-Tetrahydrofolate + 0.000223 Thiamine diphosphate + 0.253687 L-Threonine + 0.056843 L-Tryptophan + 0.137896 L-Tyrosine + 0.1 Undecaprenyl-diphospho-N-acetylmuramoyl-(N-acetylglucosamine)-L-ala-D-glu-meso-2,6-diaminopimeloyl-D-ala-D-ala + 0.144104 UTP + 0.423162 L-Valine + 0.000341 Zinc => 53.95 ADP + 53.95 H+ + 53.9457 Phosphate + 0.773903 Diphosphate